Cardiolipin Biosynthesis CL(a-13:0/i-20:0/i-22:0/i-19:0) (SMP0048133, PW049039)

Organism: Homo sapiens
Category: Disease

Summary
Cardiolipin (CL) is an important component of the inner mitochondrial membrane where it constitutes about 20% of the total lipid composition. It is essential for the optimal function of numerous enzymes that are involved in mitochondrial energy metabolism. (Wikipedia) Cardiolipin biosynthesis occurs mainly in the mitochondria, but there also exists an alternative synthesis route for CDP-diacylglycerol that takes place in the endoplasmic reticulum. This second route may supplement this pathway. All membrane-localized enzymes are coloured dark green in the image. First, dihydroxyacetone phosphate (or glycerone phosphate) from glycolysis is used by the cytosolic enzyme glycerol-3-phosphate dehydrogenase [NAD(+)] to synthesize sn-glycerol 3-phosphate. Second, the mitochondrial outer membrane enzyme glycerol-3-phosphate acyltransferase esterifies an acyl-group to the sn-1 position of sn-glycerol 3-phosphate to form 1-acyl-sn-glycerol 3-phosphate (lysophosphatidic acid or LPA). Third, the enzyme 1-acyl-sn-glycerol-3-phosphate acyltransferase converts LPA into phosphatidic acid (PA or 1,2-diacyl-sn-glycerol 3-phosphate) by esterifying an acyl-group to the sn-2 position of the glycerol backbone. PA is then transferred to the inner mitochondrial membrane to continue cardiolipin synthesis. Fourth, magnesium-dependent phosphatidate cytidylyltransferase catalyzes the conversion of PA into CDP-diacylglycerol. Fifth, CDP-diacylglycerol--glycerol-3-phosphate 3-phosphatidyltransferase synthesizes phosphatidylglycerophosphate (PGP). Sixth, phosphatidylglycerophosphatase and protein-tyrosine phosphatase dephosphorylates PGP to form phosphatidylglycerol (PG). Last, cardiolipin synthase catalyzes the synthesis of cardiolipin by transferring a phosphatidyl group from a second CDP-diacylglycerol to PG. It requires a divalent metal cation cofactor. Newly synthesized cardiolipins undergo remodeling, a process carried out by the enzyme tafazzin. A mutated tafazzin gene disrupts this post-synthetic remodeling and causes Barth syndrome (BTHS), an X-linked human disease (PMID: 16973164). BTHS patients seem to lack acyl specificity and consequently, many potential cardiolipin species can exist (PMID: 16226238).

Reactions
1. NADH + Dihydroxyacetone phosphate + Hydrogen Ion => NAD + Glycerol 3-phosphate; enzyme: Glycerol-3-phosphate dehydrogenase [NAD(+)], cytoplasmic (GPD1)
2. Anteisotridecanoyl-CoA + Glycerol 3-phosphate => Coenzyme A + LPA(a-13:0/0:0); enzyme: Glycerol-3-phosphate acyltransferase 1, mitochondrial (GPAM)
3. LPA(a-13:0/0:0) + Isoeicosanoyl-CoA => Coenzyme A + PA(a-13:0/i-20:0); enzyme: 1-acyl-sn-glycerol-3-phosphate acyltransferase epsilon (AGPAT5)
4. Cytidine triphosphate + PA(a-13:0/i-20:0) => CDP-DG(a-13:0/i-20:0) + Pyrophosphate; enzyme: Phosphatidate cytidylyltransferase 2 (CDS2); EC 2.7.7.41
5. CDP-DG(a-13:0/i-20:0) + Glycerol 3-phosphate => Cytidine monophosphate + PGP(a-13:0/i-20:0); enzyme: CDP-diacylglycerol--glycerol-3-phosphate 3-phosphatidyltransferase, mitochondrial (PGS1); EC 2.7.8.5
6. Water + PGP(a-13:0/i-20:0) => PG(a-13:0/i-20:0) + Phosphate; enzyme: Phosphatidylglycerophosphatase and protein-tyrosine phosphatase 1 (PTPMT1)
7. PG(a-13:0/i-20:0) + CDP-DG(i-22:0/i-19:0) => Cytidine monophosphate + CL(a-13:0/i-20:0/i-22:0/i-19:0); enzyme: Cardiolipin synthase (CRLS1)

Linked pathways
Glycolysis via Dihydroxyacetone phosphate

Proteins
Phosphatidate cytidylyltransferase 2 (CDS2, O95674); Cardiolipin synthase (CRLS1, Q9UJA2); CDP-diacylglycerol--glycerol-3-phosphate 3-phosphatidyltransferase, mitochondrial (PGS1, Q32NB8); Glycerol-3-phosphate acyltransferase 1, mitochondrial (GPAM, Q9HCL2); Glycerol-3-phosphate dehydrogenase [NAD(+)], cytoplasmic (GPD1, P21695); Phosphatidylglycerophosphatase and protein-tyrosine phosphatase 1 (PTPMT1, Q8WUK0); 1-acyl-sn-glycerol-3-phosphate acyltransferase epsilon (AGPAT5, Q9NUQ2)

Metabolites
Anteisotridecanoyl-CoA; CDP-DG(a-13:0/i-20:0); CDP-DG(i-22:0/i-19:0); CL(a-13:0/i-20:0/i-22:0/i-19:0); Coenzyme A; Cytidine monophosphate; Cytidine triphosphate; Dihydroxyacetone phosphate; Glycerol 3-phosphate; Hydrogen Ion; Isoeicosanoyl-CoA; LPA(a-13:0/0:0); NAD; NADH; PA(a-13:0/i-20:0); PG(a-13:0/i-20:0); PGP(a-13:0/i-20:0); Phosphate; Pyrophosphate; Water

References
PMID 16678169, PMID 21173190, PMID 22409430, PMID 18238778, PMID 16460752, PMID 24549054, PMID 7772607, PMID 14702039, PMID 17974005